One subsystem of DP (cumbof/muODE), a genome-scale metabolic model of an organism or community that the file does not name: 3 reactions and 2 genes.

reaction | equation | compartment | EC | gene rule | PMID
pyruvate ferredoxin oxidoreductase | H+ + CO2 + Acetyl-CoA + 2 Reducedferredoxin <-> Pyruvate + CoA + 2 Oxidizedferredoxin | cytosol | 1.2.7.1 | - | -
PDH2 | 2 H+ + Pyruvate + CoA + FMN -> CO2 + Acetyl-CoA + FMNH2 | cytosol | 1.2.7.1 | - | -
2-oxobutanoate:ferredoxin 2-oxidoreductase (CoA-propionylating) | CoA + 2-Oxobutyrate + 2 Oxidizedferredoxin -> H+ + CO2 + Propionyl-CoA + 2 Reducedferredoxin | cytosol | 1.2.7.1 | DS996359_1_304 and DS996359_1_305 | -

Genes: DS996359_1_304, DS996359_1_305

Subsystem: pyruvate fermentation to acetone